AGORA2 Staphylococcus aureus subsp aureus A017934 97: Citric acid cycle
Organism: Staphylococcus aureus subsp aureus A017934 97
22 reactions and 22 genes.

reaction | equation | compartment | EC | gene rule | PMID
ACONTa: aconitase (half-reaction A, Citrate hydro-lyase) | Citrate <-> cis-Aconitate + H2O | cytosol | 4.2.1.3 | unknown gene and SHAG_RS09740 | -
ACONTb: aconitase (half-reaction B, Isocitrate hydro-lyase) | cis-Aconitate + H2O <-> Isocitrate | cytosol | 4.2.1.3 | SHAG_RS09740 and unknown gene | -
ICDHxi: isocitrate dehydrogenase NAD irreversible | Isocitrate + NAD+ -> 2-Oxoglutarate + CO2 + NADH | cytosol | - | - | -
OOR2r: 2-oxoglutarate synthase (rev) | CO2 + Reduced ferredoxin + Succinyl-CoA <-> 2-Oxoglutarate + CoA + Oxidized ferredoxin + H+ | cytosol | 1.2.7.3 | 585147.3.860_14.peg | -
r0163c: 2-oxoglutarate dehydrogenase | 2-Oxoglutarate + H+ + Thiamine diphosphate -> 3-Carboxy-1-hydroxypropyl-ThPP + CO2 | cytosol | 1.2.4.2 | 585147.3.1016_12.peg or 585147.3.1017_11.peg | -
3CARLPDH: 3-Carboxy-1-hydroxypropyl-ThPP:lipoamide | 3-Carboxy-1-hydroxypropyl-ThPP + lipoamide <-> S-Succinyldihydrolipoamide + Thiamine diphosphate | cytosol | 1.2.4.2 | 585147.3.1016_12.peg or 585147.3.1017_11.peg | -
ICDHy: Isocitrate Dehydrogenase (NADP) | Isocitrate + NADP+ -> 2-Oxoglutarate + CO2 + NADPH | cytosol | 1.1.1.42 | 585147.3.1297_7.peg | -
OAASr: Oxaloacetate synthase, reversible | Citrate + CoA + H+ <-> Acetyl-CoA + H2O + Oxaloacetate | cytosol | 2.3.3.1, 2.3.3.3, 4.1.3.7 | 585147.3.1298.peg | -
MDH: Malate Dehydrogenase | L-malate + NAD+ <-> H+ + NADH + Oxaloacetate | cytosol | 1.1.1.299, 1.1.1.37 | 585147.3.2229_38.peg or 585147.3.2560_38.peg | -
PPCK: phosphoenolpyruvate carboxykinase | ATP + Oxaloacetate -> ADP + CO2 + Phosphoenolpyruvate | cytosol | 4.1.1.49 | 585147.3.656_20.peg | -
SUCD4: succinate dehyrdogenase | FADH2 + Ubiquinone-8 <-> FAD + Ubiquinol-8 | cytosol | 1.3.99.1 | (SHAG_RS08650 and SHAG_RS08645) or SHAG_RS08640 | -
FRD7: fumarate reductase | Fumarate + Ubiquinol-8 -> Ubiquinone-8 + Succinate | cytosol | 1.3.99.1 | - | -
SUCD1: succinate dehydrogenase | FAD + Succinate <-> FADH2 + Fumarate | cytosol | 1.3.5.2 | SHAG_RS08640 and SHAG_RS08650 and SHAG_RS08645 | -
FUM: Fumarase | Fumarate + H2O <-> L-malate | cytosol | 4.2.1.2 | 585147.3.725_36.peg | -
MALFADOi: (S)-Malate:FAD oxidoreductase, irreversible | FAD + L-malate -> FADH2 + Oxaloacetate | cytosol | - | SHAG_RS14965 or SHAG_RS16085 | -
MDH2: Malate dehydrogenase (ubiquinone 8 as acceptor) | L-malate + Ubiquinone-8 -> Oxaloacetate + Ubiquinol-8 | cytosol | 1.1.5.4 | 585147.3.1992_40.peg | -
MDH3: Malate dehydrogenase (menaquinone 8 as acceptor) | L-malate + Menaquinone 8 -> Menaquinol 8 + Oxaloacetate | cytosol | 1.1.5.4 | 585147.3.1992_40.peg | -
ME1: malic enzyme (NAD) | L-malate + NAD+ -> CO2 + NADH + Pyruvate | cytosol | 1.1.1.38 | SHAG_RS07215 | -
SUCDi: succinate dehydrogenase (irreversible) | Ubiquinone-8 + Succinate -> Fumarate + Ubiquinol-8 | cytosol | 1.3.5.2 | 585147.3.630_32.peg or 585147.3.631_27.peg or 585147.3.632_28.peg | -
SUCDimq: succinate dehydrogenase (irreversible) (menaquinone8) | Menaquinone 8 + Succinate -> Fumarate + Menaquinol 8 | cytosol | - | 585147.3.630_32.peg or 585147.3.631_27.peg or 585147.3.632_28.peg | -
SUCOAS: succinyl-CoA synthetase (ADP-forming) | ATP + CoA + Succinate <-> ADP + phosphate + Succinyl-CoA | cytosol | 6.2.1.5 | 585147.3.816_21.peg or 585147.3.817_20.peg | -
r0556ci: succinyl-CoA:enzyme N6-(dihydrolipoyl)lysine S-succinyltransferase, irreversible | dihydrolipoamide + Succinyl-CoA -> S-Succinyldihydrolipoamide + CoA | cytosol | - | 585147.3.1016_12.peg or 585147.3.1017_11.peg | -